One subsystem of Path2Models BMID000000140544, a genome-scale metabolic model of Lactobacillus helveticus (strain DPC 4571): 21 reactions and 39 genes.
The model assigns no subsystems; reactions are grouped by the KEGG pathway of their KEGG reaction, so a group may be only a fragment of its pathway. Arrows are two-way because the pipeline did not curate directions.

reaction | equation | compartment | EC | gene rule | PMID
D-fructose-1,6-bisphosphate D-glyceraldehyde-3-phosphate-lyase (glycerone-phosphate-forming) | D-fructofuranose 1,6-bisphosphate(4-) <-> D-glyceraldehyde 3-phosphate + glycerone phosphate | intracellular | 4.1.2.13 | lhv_1698 or MetaCyc_GJEN_1492_MONOMER | -
ATP:D-fructose-6-phosphate 1-phosphotransferase | H(+) + D-fructofuranose 1,6-bisphosphate(4-) + ADP <-> ATP + beta-D-fructofuranose 6-phosphate(2-) | intracellular | 2.7.1.11 | lhv_1049 or MetaCyc_GJEN_954_MONOMER | -
D-Fructose-1,6-bisphosphate 1-phosphohydrolase | H2O + D-fructofuranose 1,6-bisphosphate(4-) <-> beta-D-fructofuranose 6-phosphate(2-) + phosphate | intracellular | 3.1.3.11 | lhv_1049 or MetaCyc_GJEN_697_MONOMER | -
3-Phosphoserine:2-oxoglutarate aminotransferase | 2-oxoglutarate + O-phospho-L-serine <-> 3-phospho-hydroxypyruvate + L-glutamate | intracellular | 2.6.1.52 | lhv_0048 or MetaCyc_GJEN_42_MONOMER | -
3-Phospho-D-glycerate:NAD+ 2-oxidoreductase | H(+) + NADH(2-) + 3-phospho-hydroxypyruvate <-> 3-phospho-D-glycerate + NAD(+) | intracellular | 1.1.1.95 | lhv_0049 or MetaCyc_GJEN_43_MONOMER | -
2-Phospho-D-glycerate 2,3-phosphomutase | 3-phospho-D-glycerate <-> 2-phospho-D-glycerate | intracellular | 5.4.2.1, 5.4.2.4 | lhv_0047 or lhv_0201 or lhv_0352 or lhv_0354 or lhv_0525 or lhv_0871 or lhv_1772 or lhv_1881 or MetaCyc_GJEN_41_MONOMER or MetaCyc_GJEN_175_MONOMER or MetaCyc_GJEN_316_MONOMER or MetaCyc_GJEN_318_MONOMER or MetaCyc_GJEN_503_MONOMER or MetaCyc_GJEN_504_MONOMER or MetaCyc_GJEN_815_MONOMER or MetaCyc_GJEN_1560_MONOMER or MetaCyc_GJEN_1656_MONOMER | -
2-phospho-D-glycerate hydro-lyase (phosphoenolpyruvate-forming) | H2O + phosphoenolpyruvate <-> 2-phospho-D-glycerate | intracellular | 4.2.1.11 | lhv_0945 or MetaCyc_GJEN_877_MONOMER | -
ATP:(R)-glycerate 2-phosphotransferase | H(+) + 2-phospho-D-glycerate + ADP <-> D-glycerate + ATP | intracellular | 2.7.1.165, 2.7.1.31 | MetaCyc_GJEN_714_MONOMER | -
(S)-malate:NAD+ oxidoreductase | H(+) + NADH(2-) + oxaloacetate <-> NAD(+) + (S)-malate | intracellular | 1.1.1.299, 1.1.1.37, 1.1.1.38 | MetaCyc_GJEN_901_MONOMER | -
(S)-Malate:CoA ligase (ADP-forming) | CoA + ATP + (S)-malate <-> (S)-malyl-CoA + ADP + phosphate | intracellular | 6.2.1.9 | - | -
(3S)-3-carboxy-3-hydroxypropanoyl-CoA glyoxylate-lyase (acetyl-CoA-forming) | acetyl-CoA(4-) + glyoxylate <-> (S)-malyl-CoA | intracellular | 4.1.3.24 | MetaCyc_GJEN_912_MONOMER | -
Formate:NAD+ oxidoreductase | formate + NAD(+) <-> NADH(2-) + CO(2) | intracellular | 1.2.1.2 | - | -
phosphate:oxaloacetate carboxy-lyase (adding phosphate;phosphoenolpyruvate-forming) | H(+) + oxaloacetate + phosphate <-> CO(2) + H2O + phosphoenolpyruvate | intracellular | 4.1.1.31 | lhv_1193 | -
pyruvate:ferredoxin 2-oxidoreductase (CoA-acetylating) | H(+) + CO(2) + reduced ferredoxin + acetyl-CoA(4-) <-> CoA + oxidized ferredoxin + pyruvate | intracellular | 1.2.7.-, 1.2.7.1 | - | -
ATP:pyruvate,water phosphotransferase | H2O + pyruvate + ATP <-> 2 H(+) + AMP + phosphoenolpyruvate + phosphate | intracellular | 2.7.9.2 | lhv_1050 | -
acetyl-CoA:phosphate acetyltransferase | CoA + acetyl phosphate(2-) <-> acetyl-CoA(4-) + phosphate | intracellular | 2.3.1.8 | lhv_0749 or MetaCyc_GJEN_699_MONOMER | -
ATP:acetate phosphotransferase | acetyl phosphate(2-) + ADP <-> acetate + ATP | intracellular | 2.7.2.1, 2.7.2.15 | lhv_0497 or lhv_0785 or MetaCyc_GJEN_480_MONOMER or MetaCyc_GJEN_732_MONOMER | -
O-phospho-L-serine phosphohydrolase | H2O + O-phospho-L-serine <-> L-serine + phosphate | intracellular | 3.1.3.2, 3.1.3.26, 3.1.3.3, 3.1.3.8 | - | -
L-Serine:glyoxylate aminotransferase | L-serine + glyoxylate <-> glycine + 3-hydroxypyruvate | intracellular | 2.6.1.45 | - | -
5,10-Methylenetetrahydrofolate:glycine hydroxymethyltransferase | (6R)-5,10-methylenetetrahydrofolate + H2O + glycine <-> L-serine + (6S)-5,6,7,8-tetrahydrofolate | intracellular | 2.1.2.1 | - | -
S-(hydroxymethyl)glutathione synthase | formaldehyde + glutathione <-> S-(hydroxymethyl)glutathione(1-) | intracellular | 4.4.1.22 | - | -

Genes: lhv_1698, MetaCyc_GJEN_1492_MONOMER, lhv_0945, MetaCyc_GJEN_877_MONOMER, lhv_0047, lhv_0201, lhv_0352, lhv_0354, lhv_0525, lhv_0871, lhv_1772, lhv_1881, MetaCyc_GJEN_41_MONOMER, MetaCyc_GJEN_175_MONOMER, MetaCyc_GJEN_316_MONOMER, MetaCyc_GJEN_318_MONOMER, MetaCyc_GJEN_503_MONOMER, MetaCyc_GJEN_504_MONOMER, MetaCyc_GJEN_815_MONOMER, MetaCyc_GJEN_1560_MONOMER, MetaCyc_GJEN_1656_MONOMER, lhv_1049, MetaCyc_GJEN_954_MONOMER, lhv_0049, MetaCyc_GJEN_43_MONOMER, lhv_0048, MetaCyc_GJEN_42_MONOMER, lhv_0749, MetaCyc_GJEN_699_MONOMER, lhv_0497, lhv_0785, MetaCyc_GJEN_480_MONOMER, MetaCyc_GJEN_732_MONOMER, lhv_1193, lhv_1050, MetaCyc_GJEN_697_MONOMER, MetaCyc_GJEN_901_MONOMER, MetaCyc_GJEN_714_MONOMER, MetaCyc_GJEN_912_MONOMER

Subsystem: Methane metabolism